Galactose metabolism in an organism or community that the file does not name
Subsystem of SRR9205974.asm1 (Gibbons-Lab/2021_microbiome_course_data), a genome-scale metabolic model of an organism or community that the file does not name. It holds 5 reactions and 4 genes.
The model file names no subsystems; reactions are grouped by the subsystem or pathway that their identifiers have in BiGG, VMH, KEGG or MetaCyc, so a group may be only a fragment of its pathway.

1. Galactose-6-phosphate isomerase (GAL6PI)
   D-Galactose 6-phosphate <=> D-Tagatose 6-phosphate  (cytosol)

2. CT6PT
   CTP + D-Tagatose 6-phosphate => CDP + H+ + D-Tagatose 1,6-biphosphate  (cytosol)
   Genes: k141_741_128

3. UT6PT
   D-Tagatose 6-phosphate + UTP => H+ + D-Tagatose 1,6-biphosphate + UDP  (cytosol)
   Genes: k141_741_128

4. Aldose 1-epimerase (galactose) (GALM2), EC 5.1.3.3
   Beta D-Galactose => D-Galactose  (cytosol)
   Genes: k141_1865_71 or k141_538_26

5. Raffinose galactohydrolase (RAFGH), EC 3.2.1.22
   H2O + Raffinose => D-Galactose + Sucrose  (cytosol)
   Genes: k141_1241_147

Genes: k141_741_128, k141_1865_71, k141_538_26, k141_1241_147